AGORA2 Lactobacillus jensenii SJ 7A US: Pyruvate metabolism
Organism: Lactobacillus jensenii SJ 7A US
15 reactions and 20 genes.
Reactions are grouped by the subsystem they have in other AGORA2 strains.

1. acetaldehyde dehydrogenase (acetylating), EC 1.2.1.10
   Acetaldehyde + CoA + NAD+ ⇌ Acetyl-CoA + H+ + NADH  (cytoplasm)
   Genes: HMPREF0527_RS07970

2. phosphotransacetylase, EC 2.3.1.8
   Acetyl-CoA + phosphate ⇌ Acetyl phosphate + CoA  (cytoplasm)
   Genes: HMPREF0527_RS01145 or WP_006588461.1

3. acetate kinase, EC 2.7.2.1
   Acetate + ATP ⇌ Acetyl phosphate + ADP  (cytoplasm)
   Genes: HMPREF0527_RS00970 or WP_006588451.1

4. acylphosphatase (2), EC 3.6.1.7
   Acetyl phosphate + H2O → Acetate + H+ + phosphate  (cytoplasm)
   Genes: HMPREF0527_RS07890

5. Pyrophosphate:acetate phosphotransferase
   Acetate + Diphosphate → Acetyl phosphate + phosphate  (cytoplasm)
   Genes: HMPREF0527_RS06965 or arcC

6. (R)-Acetoin racemase
   (R)-Acetoin ⇌ (S)-Acetoin  (cytoplasm)
   Genes: HMPREF0527_RS00555 or rpe

7. alcohol dehydrogenase (glycerol), EC 1.1.1.1
   D-Glyceraldehyde + H+ + NADH ⇌ Glycerol + NAD+  (cytoplasm)
   Genes: HMPREF0527_RS07970 or HMPREF0527_RS03160

8. Dihydroxyacetone phosphotransferase, EC 2.7.1.121
   glycerone + Phosphoenolpyruvate → Dihydroxyacetone phosphate + Pyruvate  (cytoplasm)
   Genes: HMPREF0527_RS03045 or HMPREF0527_RS03045 or HMPREF0527_RS03050 or HMPREF0527_RS03055

9. D-Lactate Dehydrogenase, EC 1.1.1.28
   D-lactate + NAD+ ⇌ H+ + NADH + Pyruvate  (cytoplasm)
   Genes: HMPREF0527_RS01220 or HMPREF0527_RS06690 or HMPREF0527_RS06690 or HMPREF0527_RS01220

10. pyruvate oxidase, EC 1.2.3.3
   H+ + O2 + phosphate + Pyruvate → Acetyl phosphate + CO2 + Hydrogen peroxide  (cytoplasm)
   Genes: HMPREF0527_RS06475 or spxB

11. D-Lactate dehydrogenase irreversible, EC 1.1.2.4, 1.1.2.5
   2 Ferricytochrome c + D-lactate → 2 Ferrocytochrome C + 2 H+ + Pyruvate  (cytoplasm)
   Genes: HMPREF0527_RS01220 or HMPREF0527_RS06690

12. D-lactate dehydrogenase, EC 1.1.2.4
   D-lactate + Ubiquinone-8 → Pyruvate + Ubiquinol-8  (cytoplasm)
   Genes: HMPREF0527_RS06690 or HMPREF0527_RS01220

13. L-Lactate dehydrogenase, irreversible
   2 Ferricytochrome c + L-lactate → 2 Ferrocytochrome C + 2 H+ + Pyruvate  (cytoplasm)
   Genes: HMPREF0527_RS00035 or BUE77_RS04200

14. L-Lactate dehydrogenase (ubiquinone), EC 1.1.2.3
   L-lactate + Ubiquinone-8 → Pyruvate + Ubiquinol-8  (cytoplasm)
   Genes: BUE77_RS04200 or HMPREF0527_RS00035

15. L-Lactate dehydrogenase (menaquinone), EC 1.1.2.3
   L-lactate + Menaquinone 8 → Menaquinol 8 + Pyruvate  (cytoplasm)
   Genes: HMPREF0527_RS00035 or BUE77_RS04200